Glycine and Serine Metabolism in an organism or community that the file does not name
Subsystem of P3_C1 (Mvgnu/glyclact), a genome-scale metabolic model of an organism or community that the file does not name. It holds 9 reactions and 12 genes.
The model file names no subsystems; reactions are grouped by the subsystem or pathway that their identifiers have in BiGG, VMH, KEGG or MetaCyc, so a group may be only a fragment of its pathway.

- L-Alanine + Glyoxylate <-> Glycine + Pyruvate in the cytosol. Alanine glyoxylate aminotransferase  irreversible (EC 2.6.1.44), encoded by JPAIHIEJ_00038. Rhea 24248, 24249; KEGG R00369; MetaNetX MNXR95618.
- L-Serine + 5,6,7,8-Tetrahydrofolate <-> Glycine + H2O + 5,10-Methylenetetrahydrofolate in the cytosol. Glycine hydroxymethyltransferase, reversible (EC 2.1.2.1), encoded by JPAIHIEJ_01764. Rhea 15481, 15482; KEGG R00945; MetaNetX MNXR100142.
- NADP+ + D-Serine <-> 2-Aminomalonate semialdehyde + H+ + NADPH in the cytosol. D-serine dehydrogenase, encoded by JPAIHIEJ_01615 or JPAIHIEJ_01672. Rhea 30107, 30108; MetaNetX MNXR97797.
- NADP+ + L-Serine <-> 2-Aminomalonate semialdehyde + H+ + NADPH in the cytosol. L-serine dehydrogenase (EC 1.1.1.276), encoded by JPAIHIEJ_01615 or JPAIHIEJ_01672. Rhea 21596, 21597; KEGG R06126; MetaNetX MNXR101242.
- 3-Phospho-D-glycerate + NAD+ -> 3-Phosphohydroxypyruvate + H+ + NADH in the cytosol. Phosphoglycerate dehydrogenase (EC 1.1.1.95), encoded by JPAIHIEJ_01046 or JPAIHIEJ_01761. Rhea 12641, 12642; KEGG R01513; MetaNetX MNXR102527.
- 3-Phosphohydroxypyruvate + L-Glutamate -> 2-Oxoglutarate + O-Phospho-L-serine in the cytosol. Phosphoserine transaminase (EC 2.6.1.52), encoded by JPAIHIEJ_01762. Rhea 14329, 14330; KEGG R04173; MetaNetX MNXR103225.
- H2O + O-Phospho-L-serine -> Phosphate + L-Serine in the cytosol. Phosphoserine phosphatase (L-serine) (EC 3.1.3.3), encoded by JPAIHIEJ_01514 or JPAIHIEJ_01760 or JPAIHIEJ_02249. Rhea 21208, 21209; KEGG R00582; MetaNetX MNXR103260.
- L-Serine -> Ammonium + Pyruvate in the cytosol. L-serine deaminase (EC 4.3.1.15, 4.3.1.17, 4.3.1.19), encoded by JPAIHIEJ_01901 and JPAIHIEJ_01902. Rhea 19169, 19170; KEGG R00220, R00223; MetaNetX MNXR104339.
- NAD+ + L-Threonine -> L-2-Amino-3-oxobutanoate + H+ + NADH in the cytosol. L-threonine dehydrogenase (EC 1.1.1.103), no gene assigned. Rhea 13161, 13162; KEGG R01465; MetaNetX MNXR103402.